blankName (QuantitativeBiology/ai-hackathon-humangem): Fatty acid desaturation (even-chain)
Organism: Homo sapiens
12 reactions and 5 genes.

1. MAR02281, EC 1.14.19.1
   H+ + myristoyl-CoA + NADPH + O2 => (9E)-tetradecenoyl-CoA + 2 H2O + NADP+  (cytosol)
   Genes: SCD or SCD5

2. MAR02282, EC 1.14.19.1
   H+ + myristoyl-CoA + NADPH + O2 => (7Z)-tetradecenoyl-CoA + 2 H2O + NADP+  (cytosol)
   Genes: SCD or SCD5

3. MAR02284, EC 1.14.19.1
   H+ + myristoyl-CoA + NADPH + O2 => 5-tetradecenoyl-CoA + 2 H2O + NADP+  (cytosol)
   Genes: SCD or SCD5

4. MAR02286, EC 1.14.19.1
   H+ + NADPH + O2 + palmitoyl-CoA => 2 H2O + NADP+ + palmitoleoyl-CoA  (cytosol)
   Genes: SCD or SCD5

5. MAR02287, EC 1.14.19.1
   H+ + NADPH + O2 + palmitoyl-CoA => 7-hexadecenoyl-CoA + 2 H2O + NADP+  (cytosol)
   Genes: SCD or SCD5

6. MAR02292, EC 1.14.19.1
   H+ + NADPH + O2 + stearoyl-CoA => (13Z)-octadecenoyl-CoA + 2 H2O + NADP+  (cytosol)
   Genes: SCD or SCD5

7. MAR02293, EC 1.14.19.1
   H+ + NADPH + O2 + stearoyl-CoA => cis-vaccenoyl-CoA + 2 H2O + NADP+  (cytosol)
   Genes: SCD or SCD5

8. MAR02294, EC 1.14.19.1
   H+ + NADPH + O2 + stearoyl-CoA => 2 H2O + NADP+ + oleoyl-CoA  (cytosol)
   Genes: SCD or SCD5

9. MAR02359, EC 1.14.19.-
   H+ + NADPH + O2 + oleoyl-CoA => (6Z,9Z)-octadecadienoyl-CoA + 2 H2O + NADP+  (cytosol)
   Genes: FADS2 or FADS1 or FADS3

10. MAR02295, EC 1.14.19.1
   H+ + NADPH + O2 + stearoyl-CoA => (9E)-octadecenoyl-CoA + 2 H2O + NADP+  (cytosol)
   Genes: SCD or SCD5

11. MAR02296, EC 1.14.19.1
   H+ + NADPH + O2 + stearoyl-CoA => (7Z)-octadecenoyl-CoA + 2 H2O + NADP+  (cytosol)
   Genes: SCD or SCD5

12. MAR02365, EC 1.14.19.-
   (8Z,11Z)-eicosadienoyl-CoA + H+ + NADPH + O2 => (5Z,8Z,11Z)-eicosatrienoyl-CoA + 2 H2O + NADP+  (cytosol)
   Genes: FADS2 or FADS1 or FADS3